One subsystem of 774.13 (emmamglass/PATHGENN), a genome-scale metabolic model of Bartonella bacilliformis: 12 reactions and 5 genes.
The model file names no subsystems; reactions are grouped by the subsystem or pathway that their identifiers have in BiGG, VMH, KEGG or MetaCyc, so a group may be only a fragment of its pathway.
The model names genes by KEGG entries, such as bbk:BARBAKC583_0289. These are probably homologs, not this organism's own genes.

1. (S)-Methylmalonate semialdehyde:NAD+ oxidoreductase, EC 1.2.1.3
   3-Oxo-2-methylpropanoate + H2O + NAD <=> Methylmalonate + NADH + 2 H+  (cytosol)
   Genes: bbk:BARBAKC583_0289

2. Valine Transaminase, EC 2.6.1.42, 2.6.1.6
   L-Valine + 2-Oxoglutarate <=> L-Glutamate + 3-Methyl-2-oxobutanoate  (cytosol)
   Genes: bbk:BARBAKC583_0747

3. Isoleucine Transaminase, EC 2.6.1.42
   L-Isoleucine + 2-Oxoglutarate <=> L-Glutamate + 3MOP  (cytosol)
   Genes: bbk:BARBAKC583_0747

4. BRANCHED-CHAINAMINOTRANSFERLEU-RXN, EC 2.6.1.42, 2.6.1.6, 2.6.1.67
   L-Leucine + 2-Oxoglutarate <=> L-Glutamate + 4MOP  (cytosol)
   Genes: bbk:BARBAKC583_0747

5. 3-methyl-2-oxobutanoate dehydrogenase, 4-Methyl-2-oxopentanoate transforming, EC 1.2.4.4
   4MOP + TPP + H+ <=> 3-Methyl-1-hydroxybutyl-TPP + CO2  (cytosol)
   Genes: phm:PSMK_10410

6. 3-methyl-2-oxobutanoate dehydrogenase, 3-Methyl-2-oxopentanoate transforming, EC 1.2.4.4
   3MOP + TPP + H+ <=> 2-Methyl-1-hydroxybutyl-TPP + CO2  (cytosol)
   Genes: phm:PSMK_10410

7. 3-methyl-2-oxobutanoate dehydrogenase, EC 1.2.4.4
   TPP + H+ + 3-Methyl-2-oxobutanoate <=> CO2 + 2-Methyl-1-hydroxypropyl-TPP  (cytosol)
   Genes: phm:PSMK_10410

8. 3-methyl-2-oxobutanoate dehydrogenase, 2-Methyl-1-hydroxypropyl-ThPP transforming, EC 1.2.4.4
   2-Methyl-1-hydroxypropyl-TPP + Lipoamide <=> TPP + S-(2-Methylpropionyl)-dihydrolipoamide  (cytosol)
   Genes: phm:PSMK_10410

9. Isovaleryl-Coa Dehydrogenase, EC 1.3.8.4, 1.3.99.10, 1.3.99.3
   Isovaleryl-CoA + FAD <=> Dimethylacryloyl-CoA + FADH2  (cytosol)
   Genes: xyk:GT347_00440

10. Enoyl-Coa Hydratase, 3-Hydroxyisovaleryl-Coa Forming, EC 4.2.1.17
   H2O + Dimethylacryloyl-CoA <=> 3-Hydroxyisovaleryl-CoA  (cytosol)
   Genes: dex:HWD60_13890

11. (S)-3-Hydroxyisobutyryl-CoA hydro-lyase, EC 4.2.1.17
   Methacrylyl-CoA + H2O <=> (S)-3-Hydroxyisobutyryl-CoA  (cytosol)
   Genes: dex:HWD60_13890

12. Unsaturated Acyl-Coa Hydratase, EC 4.2.1.17
   2-methyl-3-hydroxy-butyryl-CoA <=> Tiglyl-CoA + H2O  (cytosol)
   Genes: dex:HWD60_13890

Genes: bbk:BARBAKC583_0289, phm:PSMK_10410, bbk:BARBAKC583_0747, xyk:GT347_00440, dex:HWD60_13890

Subsystem: Valine, leucine and isoleucine degradation